One subsystem of . (ModelSEED/MicrobiomeNotebooks), a genome-scale metabolic model of Bacteroides thetaiotaomicron: 3 reactions and 9 genes.
The model file names no subsystems; reactions are grouped by the subsystem or pathway that their identifiers have in BiGG, VMH, KEGG or MetaCyc, so a group may be only a fragment of its pathway.

- H2O + H+ + 2-Phenylacetamide <=> NH3 + PACT in the cytosol. 2-phenylacetamide amidohydrolase (EC 3.5.1.4), encoded by DOAHDM_18350.
- NAD + CoA + Acetaldehyde <=> NADH + Acetyl-CoA + H+ in the cytosol. acetaldehyde:NAD+ oxidoreductase (CoA-acetylating) (EC 1.2.1.10), encoded by DOAHDM_16535.
- 2-Oxoglutarate + L-Phenylalanine <=> L-Glutamate + Phenylpyruvate in the cytosol. L-Phenylalanine:2-oxoglutarate aminotransferase (EC 2.6.1.1, 2.6.1.5, 2.6.1.57), encoded by DOAHDM_01400 or DOAHDM_06455 or DOAHDM_08210 or DOAHDM_09365 or DOAHDM_17240 or DOAHDM_21560 or DOAHDM_09365 or DOAHDM_14865.

Genes: DOAHDM_18350, DOAHDM_16535, DOAHDM_01400, DOAHDM_06455, DOAHDM_08210, DOAHDM_09365, DOAHDM_17240, DOAHDM_21560, DOAHDM_14865

Subsystem: Phenylalanine metabolism